Pathway: Valine, leucine and isoleucine biosynthesis - Listeria monocytogenes J1816 (serotype 4b)
KEGG pathway lmoj00290
Organism: Listeria monocytogenes J1816 (serotype 4b) (Prokaryotes > Bacteria > Bacilli > Listeria)
The steps and any description are KEGG's general ones. This genome's genes are matched to them by orthology.
Class: Metabolism > Amino acid metabolism

Valine/isoleucine biosynthesis, pyruvate => valine / 2-oxobutanoate => isoleucine (module M00019, complete in this genome)
1) Pyruvate => (S)-2-Acetolactate. (S)-2-Acetolactate + CO2 <=> 2 Pyruvate (R00226, EC 2.2.1.6). Catalysed by acetolactate synthase I/II/III large subunit: LM220_15133, LM220_20330; acetolactate synthase I/III small subunit: LM220_20305.
2) (S)-2-Acetolactate <=> 3-Hydroxy-3-methyl-2-oxobutanoic acid (R05071, EC 1.1.1.86). Catalysed by ketol-acid reductoisomerase: LM220_20310.
3) 3-Hydroxy-3-methyl-2-oxobutanoic acid <=> (R)-2,3-Dihydroxy-3-methylbutanoate. (R)-2,3-Dihydroxy-3-methylbutanoate + NADP+ <=> 3-Hydroxy-3-methyl-2-oxobutanoic acid + NADPH + H+ (R04440, EC 1.1.1.86). Catalysed by ketol-acid reductoisomerase: LM220_20310.
* Alternative to steps 2-3: (S)-2-Acetolactate => (R)-2,3-Dihydroxy-3-methylbutanoate. (R)-2,3-Dihydroxy-3-methylbutanoate + NADP+ <=> (S)-2-Acetolactate + NADPH + H+ (R04439, EC 1.1.1.86). Catalysed by ketol-acid reductoisomerase: LM220_20310.
4) (R)-2,3-Dihydroxy-3-methylbutanoate => 3-Methyl-2-oxobutanoic acid. (R)-2,3-Dihydroxy-3-methylbutanoate <=> 3-Methyl-2-oxobutanoic acid + H2O (R04441, EC 4.2.1.9). Catalysed by dihydroxy-acid dehydratase: LM220_15128.
5) 3-Methyl-2-oxobutanoic acid => L-Valine. L-Valine + 2-Oxoglutarate <=> 3-Methyl-2-oxobutanoic acid + L-Glutamate (R01214, EC 2.6.1.42). Catalysed by branched-chain amino acid aminotransferase: LM220_00140.
6) New starting compound: 2-Oxobutanoate => (S)-2-Aceto-2-hydroxybutanoate. Pyruvate + 2-Oxobutanoate <=> (S)-2-Aceto-2-hydroxybutanoate + CO2 (R08648, EC 2.2.1.6). Catalysed by acetolactate synthase I/II/III large subunit: LM220_15133, LM220_20330; acetolactate synthase I/III small subunit: LM220_20305.
7) (S)-2-Aceto-2-hydroxybutanoate <=> (R)-3-Hydroxy-3-methyl-2-oxopentanoate (R05069, EC 1.1.1.86). Catalysed by ketol-acid reductoisomerase: LM220_20310.
8) (R)-3-Hydroxy-3-methyl-2-oxopentanoate <=> (R)-2,3-Dihydroxy-3-methylpentanoate. (R)-2,3-Dihydroxy-3-methylpentanoate + NADP+ <=> (R)-3-Hydroxy-3-methyl-2-oxopentanoate + NADPH + H+ (R05068, EC 1.1.1.86). Catalysed by ketol-acid reductoisomerase: LM220_20310.
9) (R)-2,3-Dihydroxy-3-methylpentanoate => (S)-3-Methyl-2-oxopentanoic acid. (R)-2,3-Dihydroxy-3-methylpentanoate <=> (S)-3-Methyl-2-oxopentanoic acid + H2O (R05070, EC 4.2.1.9). Catalysed by dihydroxy-acid dehydratase: LM220_15128.
10) (S)-3-Methyl-2-oxopentanoic acid => L-Isoleucine. L-Isoleucine + 2-Oxoglutarate <=> (S)-3-Methyl-2-oxopentanoic acid + L-Glutamate (R02199, EC 2.6.1.42). Catalysed by branched-chain amino acid aminotransferase: LM220_00140.

Leucine biosynthesis, 2-oxoisovalerate => 2-oxoisocaproate (module M00432, complete in this genome)
1) 3-Methyl-2-oxobutanoic acid + Acetyl-CoA => alpha-Isopropylmalate. alpha-Isopropylmalate + CoA <=> Acetyl-CoA + 3-Methyl-2-oxobutanoic acid + H2O (R01213, EC 2.3.3.13). Catalysed by 2-isopropylmalate synthase: LM220_15153.
2) alpha-Isopropylmalate <=> (2R,3S)-3-Isopropylmalate. alpha-Isopropylmalate <=> 2-Isopropylmaleate + H2O (R03968, EC 4.2.1.33). Catalysed by 3-isopropylmalate/(R)-2-methylmalate dehydratase large subunit: LM220_15163; 3-isopropylmalate/(R)-2-methylmalate dehydratase small subunit: leuD (LM220_15168). Then: (2R,3S)-3-Isopropylmalate <=> 2-Isopropylmaleate + H2O (R04001, EC 4.2.1.33). Catalysed by 3-isopropylmalate/(R)-2-methylmalate dehydratase large subunit: LM220_15163; 3-isopropylmalate/(R)-2-methylmalate dehydratase small subunit: leuD.
3) (2R,3S)-3-Isopropylmalate => 4-Methyl-2-oxopentanoate. (2R,3S)-3-Isopropylmalate + NAD+ <=> (2S)-2-Isopropyl-3-oxosuccinate + NADH + H+ (R04426, EC 1.1.1.85). Catalysed by 3-isopropylmalate dehydrogenase: LM220_15158. Then: 4-Methyl-2-oxopentanoate + CO2 <=> (2S)-2-Isopropyl-3-oxosuccinate (R01652). Non-enzymatic.

Isoleucine biosynthesis, pyruvate => 2-oxobutanoate (module M00535, partly present)
1) Pyruvate => (R)-2-Methylmalate. Reaction R07399. No gene is listed for this step.
2) (R)-2-Methylmalate => 2-Methylmaleate. (R)-2-Methylmalate <=> 2-Methylmaleate + H2O (R03896, EC 4.2.1.35). Catalysed by 3-isopropylmalate/(R)-2-methylmalate dehydratase large subunit: LM220_15163; 3-isopropylmalate/(R)-2-methylmalate dehydratase small subunit: leuD.
3) 2-Methylmaleate => D-erythro-3-Methylmalate. 2-Methylmaleate + H2O <=> D-erythro-3-Methylmalate (R03898, EC 4.2.1.35). Catalysed by 3-isopropylmalate/(R)-2-methylmalate dehydratase large subunit: LM220_15163; 3-isopropylmalate/(R)-2-methylmalate dehydratase small subunit: leuD.
4) D-erythro-3-Methylmalate => 2-Oxobutanoate. 2-Oxobutanoate + CO2 + NADH + H+ <=> D-erythro-3-Methylmalate + NAD+ (R00994, EC 1.1.1.85). Catalysed by 3-isopropylmalate dehydrogenase: LM220_15158.

Further reactions
* L-Threonine => 2-Oxobutanoate. L-Threonine <=> 2-Oxobutanoate + Ammonia (R00996, EC 4.3.1.19). Catalysed by threonine dehydratase: LM220_15173.
* L-Leucine <=> 4-Methyl-2-oxopentanoate. L-Leucine + 2-Oxoglutarate <=> 4-Methyl-2-oxopentanoate + L-Glutamate (R01090, EC 2.6.1.42). Catalysed by branched-chain amino acid aminotransferase: LM220_00140.

Modules complete in this genome
* Valine/isoleucine biosynthesis, pyruvate => valine / 2-oxobutanoate => isoleucine (M00019)
* Isoleucine biosynthesis, threonine => 2-oxobutanoate => isoleucine (M00570)
* Leucine biosynthesis, 2-oxoisovalerate => 2-oxoisocaproate (M00432)
